Biosynthesis of amino acids - Methylophilus sp. TWE2
KEGG pathway meu01230
Organism: Methylophilus sp. TWE2 (Prokaryotes > Bacteria > Betaproteobacteria > Methylophilus)
Projected from a reference pathway through KEGG orthologs, so not all of it need apply to this organism.
Class: Pathway map

[Valine/isoleucine biosynthesis, pyruvate => valine / 2-oxobutanoate => isoleucine (module M00019, complete in this genome)]
1) Pyruvate => (S)-2-Acetolactate. (S)-2-Acetolactate + CO2 <=> 2 Pyruvate (R00226, EC 2.2.1.6). Catalysed by acetolactate synthase I/II/III large subunit: ACJ67_12270; acetolactate synthase I/III small subunit: ACJ67_12275.
2) (S)-2-Acetolactate <=> 3-Hydroxy-3-methyl-2-oxobutanoic acid (R05071, EC 1.1.1.86). Catalysed by ketol-acid reductoisomerase: ACJ67_12280.
3) 3-Hydroxy-3-methyl-2-oxobutanoic acid => (R)-2,3-Dihydroxy-3-methylbutanoate. (R)-2,3-Dihydroxy-3-methylbutanoate + NADP+ <=> 3-Hydroxy-3-methyl-2-oxobutanoic acid + NADPH + H+ (R04440, EC 1.1.1.86). Catalysed by ketol-acid reductoisomerase: ACJ67_12280.
  Alternative to steps 2-3: (S)-2-Acetolactate => (R)-2,3-Dihydroxy-3-methylbutanoate. (R)-2,3-Dihydroxy-3-methylbutanoate + NADP+ <=> (S)-2-Acetolactate + NADPH + H+ (R04439, EC 1.1.1.86). Catalysed by ketol-acid reductoisomerase: ACJ67_12280.
4) (R)-2,3-Dihydroxy-3-methylbutanoate => 3-Methyl-2-oxobutanoic acid. (R)-2,3-Dihydroxy-3-methylbutanoate <=> 3-Methyl-2-oxobutanoic acid + H2O (R04441, EC 4.2.1.9). Catalysed by dihydroxy-acid dehydratase: ACJ67_02815.
5) 3-Methyl-2-oxobutanoic acid <=> L-Valine. L-Valine + 2-Oxoglutarate <=> 3-Methyl-2-oxobutanoic acid + L-Glutamate (R01214, EC 2.6.1.42). Catalysed by branched-chain amino acid aminotransferase: ACJ67_11835.
6) New starting compound: 2-Oxobutanoate => (S)-2-Aceto-2-hydroxybutanoate. Pyruvate + 2-Oxobutanoate <=> (S)-2-Aceto-2-hydroxybutanoate + CO2 (R08648, EC 2.2.1.6). Catalysed by acetolactate synthase I/II/III large subunit: ACJ67_12270; acetolactate synthase I/III small subunit: ACJ67_12275.
7) (S)-2-Aceto-2-hydroxybutanoate <=> (R)-3-Hydroxy-3-methyl-2-oxopentanoate (R05069, EC 1.1.1.86). Catalysed by ketol-acid reductoisomerase: ACJ67_12280.
8) (R)-3-Hydroxy-3-methyl-2-oxopentanoate => (R)-2,3-Dihydroxy-3-methylpentanoate. (R)-2,3-Dihydroxy-3-methylpentanoate + NADP+ <=> (R)-3-Hydroxy-3-methyl-2-oxopentanoate + NADPH + H+ (R05068, EC 1.1.1.86). Catalysed by ketol-acid reductoisomerase: ACJ67_12280.
9) (R)-2,3-Dihydroxy-3-methylpentanoate => (S)-3-Methyl-2-oxopentanoic acid. (R)-2,3-Dihydroxy-3-methylpentanoate <=> (S)-3-Methyl-2-oxopentanoic acid + H2O (R05070, EC 4.2.1.9). Catalysed by dihydroxy-acid dehydratase: ACJ67_02815.
10) (S)-3-Methyl-2-oxopentanoic acid <=> L-Isoleucine. L-Isoleucine + 2-Oxoglutarate <=> (S)-3-Methyl-2-oxopentanoic acid + L-Glutamate (R02199, EC 2.6.1.42). Catalysed by branched-chain amino acid aminotransferase: ACJ67_11835.

[Lysine biosynthesis, succinyl-DAP pathway, aspartate => lysine (module M00016, complete in this genome)]
1) L-Aspartate => 4-Phospho-L-aspartate. ATP + L-Aspartate <=> ADP + 4-Phospho-L-aspartate (R00480, EC 2.7.2.4). Catalysed by aspartate kinase: ACJ67_04955.
2) 4-Phospho-L-aspartate => L-Aspartate 4-semialdehyde. L-Aspartate 4-semialdehyde + Orthophosphate + NADP+ <=> 4-Phospho-L-aspartate + NADPH + H+ (R02291, EC 1.2.1.11). Catalysed by aspartate-semialdehyde dehydrogenase: ACJ67_08310.
3) L-Aspartate 4-semialdehyde => (2S,4S)-4-Hydroxy-2,3,4,5-tetrahydrodipicolinate. L-Aspartate 4-semialdehyde + Pyruvate <=> (2S,4S)-4-Hydroxy-2,3,4,5-tetrahydrodipicolinate + H2O (R10147, EC 4.3.3.7). Catalysed by 4-hydroxy-tetrahydrodipicolinate synthase: ACJ67_03280, ACJ67_13085.
4) (2S,4S)-4-Hydroxy-2,3,4,5-tetrahydrodipicolinate => 2,3,4,5-Tetrahydrodipicolinate. 2,3,4,5-Tetrahydrodipicolinate + NAD+ + H2O <=> (2S,4S)-4-Hydroxy-2,3,4,5-tetrahydrodipicolinate + NADH + H+ (R04198, EC 1.17.1.8). Catalysed by 4-hydroxy-tetrahydrodipicolinate reductase: ACJ67_09895. Alternatively: 2,3,4,5-Tetrahydrodipicolinate + NADP+ + H2O <=> (2S,4S)-4-Hydroxy-2,3,4,5-tetrahydrodipicolinate + NADPH + H+ (R04199, EC 1.17.1.8). Catalysed by 4-hydroxy-tetrahydrodipicolinate reductase: ACJ67_09895.
5) 2,3,4,5-Tetrahydrodipicolinate => N-Succinyl-2-L-amino-6-oxoheptanedioate. Succinyl-CoA + 2,3,4,5-Tetrahydrodipicolinate + H2O <=> CoA + N-Succinyl-2-L-amino-6-oxoheptanedioate (R04365, EC 2.3.1.117). Catalysed by 2,3,4,5-tetrahydropyridine-2,6-dicarboxylate N-succinyltransferase: ACJ67_05210.
6) N-Succinyl-2-L-amino-6-oxoheptanedioate => N-Succinyl-LL-2,6-diaminoheptanedioate. N-Succinyl-LL-2,6-diaminoheptanedioate + 2-Oxoglutarate <=> N-Succinyl-2-L-amino-6-oxoheptanedioate + L-Glutamate (R04475, EC 2.6.1.17). Catalysed by acetylornithine/N-succinyldiaminopimelate aminotransferase: ACJ67_08365; N-succinyldiaminopimelate aminotransferase: ACJ67_07985.
7) N-Succinyl-LL-2,6-diaminoheptanedioate => LL-2,6-Diaminoheptanedioate. N-Succinyl-LL-2,6-diaminoheptanedioate + H2O <=> Succinate + LL-2,6-Diaminoheptanedioate (R02734, EC 3.5.1.18). Catalysed by succinyl-diaminopimelate desuccinylase: ACJ67_05195.
8) LL-2,6-Diaminoheptanedioate <=> meso-2,6-Diaminoheptanedioate (R02735, EC 5.1.1.7). Catalysed by diaminopimelate epimerase: ACJ67_02285.
9) meso-2,6-Diaminoheptanedioate => L-Lysine. meso-2,6-Diaminoheptanedioate <=> L-Lysine + CO2 (R00451, EC 4.1.1.20). Catalysed by diaminopimelate decarboxylase: ACJ67_00670.

[Histidine biosynthesis, PRPP => histidine (module M00026, complete in this genome)]
1) 5-Phospho-alpha-D-ribose 1-diphosphate => 1-(5-Phospho-D-ribosyl)-ATP. 1-(5-Phospho-D-ribosyl)-ATP + Diphosphate <=> ATP + 5-Phospho-alpha-D-ribose 1-diphosphate (R01071, EC 2.4.2.17). Catalysed by ATP phosphoribosyltransferase: hisG (ACJ67_02405); ATP phosphoribosyltransferase regulatory subunit: hisZ (ACJ67_07080).
2) 1-(5-Phospho-D-ribosyl)-ATP => Phosphoribosyl-AMP. 1-(5-Phospho-D-ribosyl)-ATP + H2O <=> Phosphoribosyl-AMP + Diphosphate (R04035, EC 3.6.1.31). Catalysed by phosphoribosyl-ATP pyrophosphohydrolase: ACJ67_02450.
3) Phosphoribosyl-AMP => 5-(5-Phospho-D-ribosylaminoformimino)-1-(5-phosphoribosyl)-imidazole-4-carboxamide. Phosphoribosyl-AMP + H2O <=> 5-(5-Phospho-D-ribosylaminoformimino)-1-(5-phosphoribosyl)-imidazole-4-carboxamide (R04037, EC 3.5.4.19). Catalysed by phosphoribosyl-AMP cyclohydrolase: hisI (ACJ67_02445).
4) 5-(5-Phospho-D-ribosylaminoformimino)-1-(5-phosphoribosyl)-imidazole-4-carboxamide <=> N-(5'-Phospho-D-1'-ribulosylformimino)-5-amino-1-(5''-phospho-D-ribosyl)-4-imidazolecarboxamide (R04640, EC 5.3.1.16). Catalysed by phosphoribosylformimino-5-aminoimidazole carboxamide ribotide isomerase: ACJ67_02435, ACJ67_07430.
5) N-(5'-Phospho-D-1'-ribulosylformimino)-5-amino-1-(5''-phospho-D-ribosyl)-4-imidazolecarboxamide => D-erythro-1-(Imidazol-4-yl)glycerol 3-phosphate. N-(5'-Phospho-D-1'-ribulosylformimino)-5-amino-1-(5''-phospho-D-ribosyl)-4-imidazolecarboxamide + L-Glutamine <=> D-erythro-1-(Imidazol-4-yl)glycerol 3-phosphate + 1-(5'-Phosphoribosyl)-5-amino-4-imidazolecarboxamide + L-Glutamate (R04558, EC 4.3.2.10). Catalysed by imidazole glycerol-phosphate synthase subunit HisF: ACJ67_02440; imidazole glycerol-phosphate synthase subunit HisH: hisH (ACJ67_02430).
6) D-erythro-1-(Imidazol-4-yl)glycerol 3-phosphate => 3-(Imidazol-4-yl)-2-oxopropyl phosphate. D-erythro-1-(Imidazol-4-yl)glycerol 3-phosphate <=> 3-(Imidazol-4-yl)-2-oxopropyl phosphate + H2O (R03457, EC 4.2.1.19). Catalysed by imidazoleglycerol-phosphate dehydratase: ACJ67_02425.
7) 3-(Imidazol-4-yl)-2-oxopropyl phosphate => L-Histidinol phosphate. L-Histidinol phosphate + 2-Oxoglutarate <=> 3-(Imidazol-4-yl)-2-oxopropyl phosphate + L-Glutamate (R03243, EC 2.6.1.9). Catalysed by histidinol-phosphate aminotransferase: ACJ67_02415, ACJ67_08235.
8) L-Histidinol phosphate => L-Histidinol. L-Histidinol phosphate + H2O <=> L-Histidinol + Orthophosphate (R03013, EC 3.1.3.15). Catalysed by histidinol-phosphatase: ACJ67_03370.
9) L-Histidinol => L-Histidinal. L-Histidinol + NAD+ <=> L-Histidinal + NADH + H+ (R03012, EC 1.1.1.23). Catalysed by histidinol dehydrogenase: ACJ67_02410.
10) L-Histidinal => L-Histidine. L-Histidinal + H2O + NAD+ <=> L-Histidine + NADH + H+ (R01163, EC 1.1.1.23). Catalysed by histidinol dehydrogenase: ACJ67_02410.

[Shikimate pathway, phosphoenolpyruvate + erythrose-4P => chorismate (module M00022, complete in this genome)]
1) Phosphoenolpyruvate + D-Erythrose 4-phosphate => 2-Dehydro-3-deoxy-D-arabino-heptonate 7-phosphate. Phosphoenolpyruvate + D-Erythrose 4-phosphate + H2O <=> 2-Dehydro-3-deoxy-D-arabino-heptonate 7-phosphate + Orthophosphate (R01826, EC 2.5.1.54). Catalysed by 3-deoxy-7-phosphoheptulonate synthase: ACJ67_08230.
2) 2-Dehydro-3-deoxy-D-arabino-heptonate 7-phosphate => 3-Dehydroquinate. 2-Dehydro-3-deoxy-D-arabino-heptonate 7-phosphate <=> 3-Dehydroquinate + Orthophosphate (R03083, EC 4.2.3.4). Catalysed by 3-dehydroquinate synthase: ACJ67_00945.
3) 3-Dehydroquinate => 3-Dehydroshikimate. 3-Dehydroquinate <=> 3-Dehydroshikimate + H2O (R03084, EC 4.2.1.10). Catalysed by 3-dehydroquinate dehydratase II: ACJ67_14110.
4) 3-Dehydroshikimate => Shikimate. Shikimate + NADP+ <=> 3-Dehydroshikimate + NADPH + H+ (R02413, EC 1.1.1.25). Catalysed by shikimate dehydrogenase: aroE (ACJ67_14020).
5) Shikimate => Shikimate 3-phosphate. ATP + Shikimate <=> ADP + Shikimate 3-phosphate (R02412, EC 2.7.1.71). Catalysed by shikimate kinase: ACJ67_00940.
6) Shikimate 3-phosphate => 5-O-(1-Carboxyvinyl)-3-phosphoshikimate. Phosphoenolpyruvate + Shikimate 3-phosphate <=> Orthophosphate + 5-O-(1-Carboxyvinyl)-3-phosphoshikimate (R03460, EC 2.5.1.19). Catalysed by 3-phosphoshikimate 1-carboxyvinyltransferase: ACJ67_07695.
7) 5-O-(1-Carboxyvinyl)-3-phosphoshikimate => Chorismate. 5-O-(1-Carboxyvinyl)-3-phosphoshikimate <=> Chorismate + Orthophosphate (R01714, EC 4.2.3.5). Catalysed by chorismate synthase: ACJ67_03110.

[Tryptophan biosynthesis, chorismate => tryptophan (module M00023, complete in this genome)]
1) Chorismate => Anthranilate. Chorismate + Ammonia <=> Anthranilate + Pyruvate + H2O (R00985, EC 4.1.3.27). Catalysed by anthranilate synthase component I: ACJ67_14205; anthranilate synthase component II: ACJ67_14210. Alternatively: Chorismate + L-Glutamine <=> Anthranilate + Pyruvate + L-Glutamate (R00986, EC 4.1.3.27). Catalysed by anthranilate synthase component I: ACJ67_14205; anthranilate synthase component II: ACJ67_14210.
2) Anthranilate => N-(5-Phospho-D-ribosyl)anthranilate. N-(5-Phospho-D-ribosyl)anthranilate + Diphosphate <=> Anthranilate + 5-Phospho-alpha-D-ribose 1-diphosphate (R01073, EC 2.4.2.18). Catalysed by anthranilate phosphoribosyltransferase: ACJ67_14215.
3) N-(5-Phospho-D-ribosyl)anthranilate <=> 1-(2-Carboxyphenylamino)-1-deoxy-D-ribulose 5-phosphate (R03509, EC 5.3.1.24). Catalysed by phosphoribosylanthranilate isomerase: ACJ67_08295.
4) 1-(2-Carboxyphenylamino)-1-deoxy-D-ribulose 5-phosphate => Indoleglycerol phosphate. 1-(2-Carboxyphenylamino)-1-deoxy-D-ribulose 5-phosphate <=> Indoleglycerol phosphate + CO2 + H2O (R03508, EC 4.1.1.48). Catalysed by indole-3-glycerol phosphate synthase: trpC (ACJ67_14225).
5) Indoleglycerol phosphate => L-Tryptophan. L-Serine + Indoleglycerol phosphate <=> L-Tryptophan + D-Glyceraldehyde 3-phosphate + H2O (R02722, EC 4.2.1.20). Catalysed by tryptophan synthase alpha chain: ACJ67_08285; tryptophan synthase beta chain: ACJ67_08290.

[Threonine biosynthesis, aspartate => homoserine => threonine (module M00018, complete in this genome)]
1) L-Aspartate => 4-Phospho-L-aspartate. Reaction R00480 (ACJ67_04955), as in step 1 of module M00016.
2) 4-Phospho-L-aspartate => L-Aspartate 4-semialdehyde. Reaction R02291 (ACJ67_08310), as in step 2 of module M00016.
3) L-Aspartate 4-semialdehyde => L-Homoserine. L-Homoserine + NAD+ <=> L-Aspartate 4-semialdehyde + NADH + H+ (R01773, EC 1.1.1.3). Catalysed by homoserine dehydrogenase: ACJ67_06675. Alternatively: L-Homoserine + NADP+ <=> L-Aspartate 4-semialdehyde + NADPH + H+ (R01775, EC 1.1.1.3). Catalysed by homoserine dehydrogenase: ACJ67_06675.
4) L-Homoserine => O-Phospho-L-homoserine. ATP + L-Homoserine <=> ADP + O-Phospho-L-homoserine (R01771, EC 2.7.1.39). Catalysed by homoserine kinase type II: ACJ67_02940.
5) O-Phospho-L-homoserine => L-Threonine. O-Phospho-L-homoserine + H2O <=> L-Threonine + Orthophosphate (R01466, EC 4.2.3.1). Catalysed by threonine synthase: ACJ67_06680.

[Ornithine biosynthesis, glutamate => ornithine (module M00028, complete in this genome)]
1) L-Glutamate => N-Acetyl-L-glutamate. Acetyl-CoA + L-Glutamate <=> CoA + N-Acetyl-L-glutamate (R00259, EC 2.3.1.1). Catalysed by glutamate N-acetyltransferase / amino-acid N-acetyltransferase: argJ (ACJ67_12005); amino-acid N-acetyltransferase: ACJ67_12420.
2) N-Acetyl-L-glutamate => N-Acetyl-L-glutamate 5-phosphate. ATP + N-Acetyl-L-glutamate <=> ADP + N-Acetyl-L-glutamate 5-phosphate (R02649, EC 2.7.2.8). Catalysed by acetylglutamate kinase: ACJ67_12425.
3) N-Acetyl-L-glutamate 5-phosphate => N-Acetyl-L-glutamate 5-semialdehyde. N-Acetyl-L-glutamate 5-semialdehyde + Orthophosphate + NADP+ <=> N-Acetyl-L-glutamate 5-phosphate + NADPH + H+ (R03443, EC 1.2.1.38). Catalysed by N-acetyl-gamma-glutamyl-phosphate reductase: ACJ67_13380.
4) N-Acetyl-L-glutamate 5-semialdehyde => N-Acetylornithine. N-Acetylornithine + 2-Oxoglutarate <=> N-Acetyl-L-glutamate 5-semialdehyde + L-Glutamate (R02283, EC 2.6.1.11). Catalysed by acetylornithine/N-succinyldiaminopimelate aminotransferase: ACJ67_08365.
5) N-Acetylornithine => L-Ornithine. N-Acetylornithine + L-Glutamate <=> L-Ornithine + N-Acetyl-L-glutamate (R02282, EC 2.3.1.35). Catalysed by glutamate N-acetyltransferase / amino-acid N-acetyltransferase: argJ.

[Pentose phosphate pathway, non-oxidative phase, fructose-6P => ribose-5P (module M00007, complete in this genome)]
1) D-Fructose 6-phosphate + D-Glyceraldehyde 3-phosphate <=> D-Erythrose 4-phosphate + D-Xylulose 5-phosphate (R01067, EC 2.2.1.1). Catalysed by transketolase: ACJ67_12355.
2) D-Erythrose 4-phosphate + D-Fructose 6-phosphate <=> Sedoheptulose 7-phosphate + D-Glyceraldehyde 3-phosphate. Sedoheptulose 7-phosphate + D-Glyceraldehyde 3-phosphate <=> D-Erythrose 4-phosphate + D-Fructose 6-phosphate (R08575, EC 2.2.1.2). Catalysed by transaldolase: ACJ67_07415.
3) Sedoheptulose 7-phosphate + D-Glyceraldehyde 3-phosphate <=> D-Ribose 5-phosphate + D-Xylulose 5-phosphate (R01641, EC 2.2.1.1). Catalysed by transketolase: ACJ67_12355.
4) D-Xylulose 5-phosphate <=> D-Ribulose 5-phosphate. D-Ribulose 5-phosphate <=> D-Xylulose 5-phosphate (R01529, EC 5.1.3.1). Catalysed by ribulose-phosphate 3-epimerase: ACJ67_14195.
5) D-Ribulose 5-phosphate <=> D-Ribose 5-phosphate. D-Ribose 5-phosphate <=> D-Ribulose 5-phosphate (R01056, EC 5.3.1.6). Catalysed by ribose 5-phosphate isomerase A: ACJ67_09670, ACJ67_13650.

[Citrate cycle, first carbon oxidation, oxaloacetate => 2-oxoglutarate (module M00010, complete in this genome)]
1) Oxaloacetate + Acetyl-CoA => Citrate. Citrate + CoA <=> Acetyl-CoA + H2O + Oxaloacetate (R00351, EC 2.3.3.1, 2.3.3.5). Catalysed by citrate synthase: gltA (ACJ67_13330); 2-methylcitrate synthase: ACJ67_09165.
2) Citrate => Isocitrate. Citrate <=> cis-Aconitate + H2O (R01325, EC 4.2.1.3). Catalysed by aconitate hydratase 2 / 2-methylisocitrate dehydratase: ACJ67_09080. Then: Isocitrate <=> cis-Aconitate + H2O (R01900, EC 4.2.1.3). Catalysed by aconitate hydratase 2 / 2-methylisocitrate dehydratase: ACJ67_09080. Alternatively: Citrate <=> Isocitrate (R01324, EC 4.2.1.3). Catalysed by aconitate hydratase 2 / 2-methylisocitrate dehydratase: ACJ67_09080.
3) Isocitrate => 2-Oxoglutarate. Isocitrate + NADP+ <=> Oxalosuccinate + NADPH + H+ (R01899, EC 1.1.1.42). Catalysed by isocitrate dehydrogenase: ACJ67_10035. Then: Oxalosuccinate <=> 2-Oxoglutarate + CO2 (R00268, EC 1.1.1.42). Catalysed by isocitrate dehydrogenase: ACJ67_10035. Alternatively: Isocitrate + NADP+ <=> 2-Oxoglutarate + CO2 + NADPH + H+ (R00267, EC 1.1.1.42). Catalysed by isocitrate dehydrogenase: ACJ67_10035.

[Proline biosynthesis, glutamate => proline (module M00015, complete in this genome)]
1) L-Glutamate => L-Glutamyl 5-phosphate. ATP + L-Glutamate <=> ADP + L-Glutamyl 5-phosphate (R00239, EC 2.7.2.11). Catalysed by glutamate 5-kinase: ACJ67_03490.
2) L-Glutamyl 5-phosphate => L-Glutamate 5-semialdehyde. L-Glutamate 5-semialdehyde + Orthophosphate + NADP+ <=> L-Glutamyl 5-phosphate + NADPH + H+ (R03313, EC 1.2.1.41). Catalysed by glutamate-5-semialdehyde dehydrogenase: ACJ67_10150.
3) L-Glutamate 5-semialdehyde => (S)-1-Pyrroline-5-carboxylate. L-Glutamate 5-semialdehyde <=> (S)-1-Pyrroline-5-carboxylate + H2O (R03314). Non-enzymatic.
4) (S)-1-Pyrroline-5-carboxylate => L-Proline. L-Proline + NADP+ <=> (S)-1-Pyrroline-5-carboxylate + NADPH + H+ (R01251, EC 1.5.1.2). Catalysed by pyrroline-5-carboxylate reductase: ACJ67_05030.

[Pentose phosphate pathway, archaea, fructose-6P => ribose-5P (module M00580, complete in this genome)]
1) D-Fructose 6-phosphate <=> D-arabino-Hex-3-ulose 6-phosphate. D-arabino-Hex-3-ulose 6-phosphate <=> D-Fructose 6-phosphate (R05339, EC 5.3.1.27). Catalysed by 6-phospho-3-hexuloisomerase: ACJ67_07425.
2) D-arabino-Hex-3-ulose 6-phosphate <=> D-Ribulose 5-phosphate. D-Ribulose 5-phosphate + Formaldehyde <=> D-arabino-Hex-3-ulose 6-phosphate (R05338, EC 4.1.2.43). Catalysed by 3-hexulose-6-phosphate synthase: ACJ67_02420, ACJ67_07420.
3) D-Ribulose 5-phosphate <=> D-Ribose 5-phosphate. Reaction R01056 (ACJ67_09670, ACJ67_13650), as in step 5 of module M00007.

[Arginine biosynthesis, ornithine => arginine (module M00844, complete in this genome)]
1) Carbamoyl phosphate + L-Ornithine => L-Citrulline. Carbamoyl phosphate + L-Ornithine <=> Orthophosphate + L-Citrulline (R01398, EC 2.1.3.3). Catalysed by ornithine carbamoyltransferase: ACJ67_08360.
2) L-Citrulline + L-Aspartate => N-(L-Arginino)succinate. ATP + L-Citrulline + L-Aspartate <=> AMP + Diphosphate + N-(L-Arginino)succinate (R01954, EC 6.3.4.5). Catalysed by argininosuccinate synthase: ACJ67_08355.
3) N-(L-Arginino)succinate => L-Arginine + Fumarate. N-(L-Arginino)succinate <=> Fumarate + L-Arginine (R01086, EC 4.3.2.1). Catalysed by argininosuccinate lyase: ACJ67_00390.

[Methionine biosynthesis, aspartate => homoserine => methionine (module M00017, partly present)]
1) L-Aspartate => 4-Phospho-L-aspartate. Reaction R00480 (ACJ67_04955), as in step 1 of module M00016.
2) 4-Phospho-L-aspartate => L-Aspartate 4-semialdehyde. Reaction R02291 (ACJ67_08310), as in step 2 of module M00016.
3) L-Aspartate 4-semialdehyde => L-Homoserine. Reaction R01773 (ACJ67_06675), as in step 3 of module M00018. Alternatively: Reaction R01775 (ACJ67_06675), as in step 3 of module M00018.
4) L-Homoserine => O-Succinyl-L-homoserine. Succinyl-CoA + L-Homoserine <=> CoA + O-Succinyl-L-homoserine (R01777, EC 2.3.1.46). Catalysed by homoserine O-acetyltransferase/O-succinyltransferase: metX (ACJ67_14165).
5) O-Succinyl-L-homoserine => L-Cystathionine. Reaction R03260. No gene is listed for this step.
6) From the product of step 3: L-Homoserine => O-Phospho-L-homoserine. Reaction R01771 (ACJ67_02940), as in step 4 of module M00018.
7) O-Phospho-L-homoserine => L-Cystathionine. Reaction R13363. No gene is listed for this step.
8) L-Cystathionine => L-Homocysteine. L-Cystathionine + H2O <=> L-Homocysteine + Ammonia + Pyruvate (R01286, EC 4.4.1.13). Catalysed by cysteine-S-conjugate beta-lyase: ACJ67_01395.
9) L-Homocysteine => L-Methionine. 5-Methyltetrahydrofolate + L-Homocysteine <=> Tetrahydrofolate + L-Methionine (R00946, EC 2.1.1.13). Catalysed by 5-methyltetrahydrofolate--homocysteine methyltransferase: ACJ67_01190. Alternatively: 5-Methyltetrahydropteroyltri-L-glutamate + L-Homocysteine <=> Tetrahydropteroyltri-L-glutamate + L-Methionine (R04405, EC 2.1.1.14). Catalysed by 5-methyltetrahydropteroyltriglutamate--homocysteine methyltransferase: ACJ67_10245.

[Glycolysis, core module involving three-carbon compounds (module M00002, partly present)]
1) Glycerone phosphate <=> D-Glyceraldehyde 3-phosphate. D-Glyceraldehyde 3-phosphate <=> Glycerone phosphate (R01015, EC 5.3.1.1). Catalysed by triosephosphate isomerase (TIM): ACJ67_05535, ACJ67_11130, ACJ67_11285.
2) D-Glyceraldehyde 3-phosphate <=> 3-Phospho-D-glyceroyl phosphate. D-Glyceraldehyde 3-phosphate + Orthophosphate + NAD+ <=> 3-Phospho-D-glyceroyl phosphate + NADH + H+ (R01061, EC 1.2.1.12). Catalysed by glyceraldehyde 3-phosphate dehydrogenase (phosphorylating): ACJ67_03170, ACJ67_03185.
3) 3-Phospho-D-glyceroyl phosphate <=> 3-Phospho-D-glycerate. ATP + 3-Phospho-D-glycerate <=> ADP + 3-Phospho-D-glyceroyl phosphate (R01512, EC 2.7.2.3). Catalysed by phosphoglycerate kinase: ACJ67_03175.
4) 3-Phospho-D-glycerate <=> 2-Phospho-D-glycerate. 2-Phospho-D-glycerate <=> 3-Phospho-D-glycerate (R01518, EC 5.4.2.12). Catalysed by 2,3-bisphosphoglycerate-independent phosphoglycerate mutase: ACJ67_03630.
5) 2-Phospho-D-glycerate <=> Phosphoenolpyruvate. 2-Phospho-D-glycerate <=> Phosphoenolpyruvate + H2O (R00658, EC 4.2.1.11). Catalysed by enolase 1/2/3: eno (ACJ67_06590).
6) Phosphoenolpyruvate => Pyruvate. Reaction R00200. No gene is listed for this step.

[Tyrosine biosynthesis, chorismate => HPP => tyrosine (module M00025, partly present)]
1) Chorismate <=> Prephenate (R01715, EC 5.4.99.5). Catalysed by chorismate mutase / prephenate dehydratase: ACJ67_08240.
2) Prephenate => 3-(4-Hydroxyphenyl)pyruvate. Prephenate + NAD+ <=> 3-(4-Hydroxyphenyl)pyruvate + CO2 + NADH + H+ (R01728, EC 1.3.1.12). Catalysed by prephenate dehydrogenase: ACJ67_07690.
3) 3-(4-Hydroxyphenyl)pyruvate => L-Tyrosine. L-Tyrosine + 2-Oxoglutarate <=> 3-(4-Hydroxyphenyl)pyruvate + L-Glutamate (R00734, EC 2.6.1.1, 2.6.1.9). Catalysed by aspartate aminotransferase: ACJ67_06470; histidinol-phosphate aminotransferase: ACJ67_02415, ACJ67_08235.

[Isoleucine biosynthesis, pyruvate => 2-oxobutanoate (module M00535, partly present)]
1) Pyruvate => (R)-2-Methylmalate. Reaction R07399. No gene is listed for this step.
2) (R)-2-Methylmalate => 2-Methylmaleate. (R)-2-Methylmalate <=> 2-Methylmaleate + H2O (R03896, EC 4.2.1.35). Catalysed by 3-isopropylmalate/(R)-2-methylmalate dehydratase large subunit: ACJ67_08340; 3-isopropylmalate/(R)-2-methylmalate dehydratase small subunit: ACJ67_08335.
3) 2-Methylmaleate => D-erythro-3-Methylmalate. 2-Methylmaleate + H2O <=> D-erythro-3-Methylmalate (R03898, EC 4.2.1.35). Catalysed by 3-isopropylmalate/(R)-2-methylmalate dehydratase large subunit: ACJ67_08340; 3-isopropylmalate/(R)-2-methylmalate dehydratase small subunit: ACJ67_08335.
4) D-erythro-3-Methylmalate => 2-Oxobutanoate. 2-Oxobutanoate + CO2 + NADH + H+ <=> D-erythro-3-Methylmalate + NAD+ (R00994, EC 1.1.1.85). Catalysed by 3-isopropylmalate dehydrogenase: ACJ67_08330.

[Serine biosynthesis, glycerate-3P => serine (module M00020, partly present)]
1) 3-Phospho-D-glycerate <=> 3-Phosphonooxypyruvate. Reaction R01513. No gene is listed for this step.
2) 3-Phosphonooxypyruvate <=> O-Phospho-L-serine. O-Phospho-L-serine + 2-Oxoglutarate <=> 3-Phosphonooxypyruvate + L-Glutamate (R04173, EC 2.6.1.52). Catalysed by phosphoserine aminotransferase: ACJ67_08245, ACJ67_10630.
3) O-Phospho-L-serine => L-Serine. O-Phospho-L-serine + H2O <=> L-Serine + Orthophosphate (R00582, EC 3.1.3.3). Catalysed by phosphoserine phosphatase: ACJ67_04680.

[Further reactions]
  L-Threonine => 2-Oxobutanoate. L-Threonine <=> 2-Oxobutanoate + Ammonia (R00996, EC 4.3.1.19). Catalysed by threonine dehydratase: ACJ67_13645.
  L-Methionine => S-Adenosyl-L-methionine. Orthophosphate + Diphosphate + S-Adenosyl-L-methionine <=> ATP + L-Methionine + H2O (R00177, EC 2.5.1.6). Catalysed by S-adenosylmethionine synthetase: ACJ67_02290.
  D-Fructose 1,6-bisphosphate <=> D-Glyceraldehyde 3-phosphate. D-Fructose 1,6-bisphosphate <=> Glycerone phosphate + D-Glyceraldehyde 3-phosphate (R01068, EC 4.1.2.13). Catalysed by fructose-bisphosphate aldolase, class II: ACJ67_11135.
  Prephenate => Phenylpyruvate. Prephenate <=> Phenylpyruvate + H2O + CO2 (R01373, EC 4.2.1.51). Catalysed by chorismate mutase / prephenate dehydratase: ACJ67_08240.
  Phenylpyruvate => L-Phenylalanine. L-Phenylalanine + 2-Oxoglutarate <=> Phenylpyruvate + L-Glutamate (R00694, EC 2.6.1.1, 2.6.1.9). Catalysed by aspartate aminotransferase: ACJ67_06470; histidinol-phosphate aminotransferase: ACJ67_02415, ACJ67_08235.
  L-Arogenate => L-Phenylalanine. L-Arogenate <=> L-Phenylalanine + H2O + CO2 (R00691, EC 4.2.1.51). Catalysed by chorismate mutase / prephenate dehydratase: ACJ67_08240.
  L-Serine => O-Acetyl-L-serine. L-Serine + Acetyl-CoA <=> O-Acetyl-L-serine + CoA (R00586, EC 2.3.1.30). Catalysed by serine O-acetyltransferase: ACJ67_09315, ACJ67_09460.
  D-Ribose 5-phosphate => 5-Phospho-alpha-D-ribose 1-diphosphate. ATP + D-Ribose 5-phosphate <=> AMP + 5-Phospho-alpha-D-ribose 1-diphosphate (R01049, EC 2.7.6.1). Catalysed by ribose-phosphate pyrophosphokinase: ACJ67_04270.
  Pyruvate => Oxaloacetate. ATP + Pyruvate + HCO3- <=> ADP + Orthophosphate + Oxaloacetate (R00344, EC 6.4.1.1). Catalysed by pyruvate carboxylase subunit A: ACJ67_07275; pyruvate carboxylase subunit B: ACJ67_07270.
  3-Methyl-2-oxobutanoic acid => alpha-Isopropylmalate. alpha-Isopropylmalate + CoA <=> Acetyl-CoA + 3-Methyl-2-oxobutanoic acid + H2O (R01213, EC 2.3.3.13). Catalysed by 2-isopropylmalate synthase: ACJ67_03360, ACJ67_08350, ACJ67_09265.
  alpha-Isopropylmalate => (2R,3S)-3-Isopropylmalate. (2R,3S)-3-Isopropylmalate <=> alpha-Isopropylmalate (R10170, EC 4.2.1.33). Catalysed by 3-isopropylmalate/(R)-2-methylmalate dehydratase large subunit: ACJ67_08340; 3-isopropylmalate/(R)-2-methylmalate dehydratase small subunit: ACJ67_08335.
  (2R,3S)-3-Isopropylmalate => 4-Methyl-2-oxopentanoate. (2R,3S)-3-Isopropylmalate + NAD+ <=> 4-Methyl-2-oxopentanoate + CO2 + NADH + H+ (R10052, EC 1.1.1.85). Catalysed by 3-isopropylmalate dehydrogenase: ACJ67_08330.
  L-Aspartate <=> Oxaloacetate. L-Aspartate + 2-Oxoglutarate <=> Oxaloacetate + L-Glutamate (R00355, EC 2.6.1.1). Catalysed by aspartate aminotransferase: ACJ67_06470.
  L-Glutamate => L-Glutamine. ATP + L-Glutamate + Ammonia <=> ADP + Orthophosphate + L-Glutamine (R00253, EC 6.3.1.2). Catalysed by glutamine synthetase: ACJ67_13845.
  L-Glutamine => L-Glutamate. 2 L-Glutamate + NADP+ <=> L-Glutamine + 2-Oxoglutarate + NADPH + H+ (R00114, EC 1.4.1.13). Catalysed by glutamate synthase (NADPH) large chain: ACJ67_13455; glutamate synthase (NADPH) small chain: gltD (ACJ67_13460).
  Glycine <=> L-Serine. 5,10-Methylenetetrahydrofolate + Glycine + H2O <=> Tetrahydrofolate + L-Serine (R00945, EC 2.1.2.1). Catalysed by glycine hydroxymethyltransferase: glyA (ACJ67_10645).
  L-Serine => Pyruvate. L-Serine <=> Pyruvate + Ammonia (R00220, EC 4.3.1.19). Catalysed by threonine dehydratase: ACJ67_13645.
  2-Oxoglutarate <=> L-Glutamate. L-Alanine + 2-Oxoglutarate <=> Pyruvate + L-Glutamate (R00258, EC 2.6.1.2). Catalysed by alanine-synthesizing transaminase: ACJ67_06670.
  (S)-1-Pyrroline-5-carboxylate => L-Proline. L-Proline + NAD+ <=> (S)-1-Pyrroline-5-carboxylate + NADH + H+ (R01248, EC 1.5.1.2). Catalysed by pyrroline-5-carboxylate reductase: ACJ67_05030.
  O-Acetyl-L-serine => S-Sulfo-L-cysteine. O-Acetyl-L-serine + Thiosulfate <=> S-Sulfo-L-cysteine + Acetate (R03132, EC 2.5.1.144). Catalysed by S-sulfo-L-cysteine synthase (O-acetyl-L-serine-dependent): ACJ67_05250.
  L-Histidinol => L-Histidine. L-Histidinol + 2 NAD+ + H2O <=> L-Histidine + 2 NADH + 2 H+ (R01158, EC 1.1.1.23). Catalysed by histidinol dehydrogenase: ACJ67_02410.
  L-Leucine <=> 4-Methyl-2-oxopentanoate. L-Leucine + 2-Oxoglutarate <=> 4-Methyl-2-oxopentanoate + L-Glutamate (R01090, EC 2.6.1.42). Catalysed by branched-chain amino acid aminotransferase: ACJ67_11835.

[Modules complete in this genome]
  Valine/isoleucine biosynthesis, pyruvate => valine / 2-oxobutanoate => isoleucine (M00019)
  Shikimate pathway, phosphoenolpyruvate + erythrose-4P => chorismate (M00022)
  Tryptophan biosynthesis, chorismate => tryptophan (M00023)
  Histidine biosynthesis, PRPP => histidine (M00026)
  Ornithine biosynthesis, glutamate => ornithine (M00028)
  Citrate cycle, first carbon oxidation, oxaloacetate => 2-oxoglutarate (M00010)
  PRPP biosynthesis, ribose-5P => PRPP (M00005)
  Pentose phosphate pathway, non-oxidative phase, fructose-6P => ribose-5P (M00007)
  Proline biosynthesis, glutamate => proline (M00015)
  Lysine biosynthesis, succinyl-DAP pathway, aspartate => lysine (M00016)
  Threonine biosynthesis, aspartate => homoserine => threonine (M00018)
  Isoleucine biosynthesis, threonine => 2-oxobutanoate => isoleucine (M00570)
  Pentose phosphate pathway, archaea, fructose-6P => ribose-5P (M00580)
  Leucine biosynthesis, 2-oxoisovalerate => 2-oxoisocaproate (M00432)
  Arginine biosynthesis, ornithine => arginine (M00844)
